Tryptophan metabolism in Fusobacterium nucleatum subsp. nucleatum ATCC 23726
Subsystem of 525283.9 (emmamglass/PATHGENN), a genome-scale metabolic model of Fusobacterium nucleatum subsp. nucleatum ATCC 23726. It holds 9 reactions and 10 genes.
The model file names no subsystems; reactions are grouped by the subsystem or pathway that their identifiers have in BiGG, VMH, KEGG or MetaCyc, so a group may be only a fragment of its pathway.
Identifiers like lagg:B0E33_10030 are KEGG genes, often of other species, which seem to stand in for this genome's matching genes.

1. Indole Acetamide Hydrolase, EC 3.5.1.4
   Indole-3-acetamide + H2O → Indoleacetate + NH3  (cytosol)
   Genes: lagg:B0E33_10030 or cad:Curi_c17470 or vei:Veis_0353 or fpf:DCC35_10675 or lhf:JCM16775_0038

2. Indole-3-acetaldehyde:NAD+ oxidoreductase, EC 1.2.1.3
   Indoleacetaldehyde + H2O + NAD ⇌ NADH + 2 H+ + Indoleacetate  (cytosol)
   Genes: fhw:RN87_05310

3. 5-Hydroxyindoleacetaldehyde:NAD+ oxidoreductase, EC 1.2.1.3
   5-Hydroxyindoleacetaldehyde + H2O + NAD ⇌ 5-Hydroxyindoleacetate + NADH + 2 H+  (cytosol)
   Genes: fhw:RN87_05310

4. Acetyl-CoA:aralkylamine N-acetyltransferase, EC 2.3.1.87
   Serotonin + Acetyl-CoA → N-Acetylserotonin + CoA + H+  (cytosol)
   Genes: csr:Cspa_c14020

5. L-Tryptophan Indole-Lyase (Deaminating; Pyruvate-Forming), EC 4.1.99.1
   L-Tryptophan + H2O ⇌ indol + NH3 + Pyruvate  (cytosol)
   Genes: fnu:FN1943

6. Arylformamidase, EC 3.5.1.9
   N-Formylkynurenine + H2O ⇌ L-Kynurenine + Formate + H+  (cytosol)
   Genes: ncl:C5F47_09090

7. Aryl-formylamine amidohydrolase, EC 3.5.1.9
   5-Hydroxy-N-formylkynurenine + H2O ⇌ 5-Hydroxykynurenine + Formate + H+  (cytosol)
   Genes: ncl:C5F47_09090

8. N-Formylanthranilate amidohydrolase, EC 3.5.1.9
   Formylanthranilate + H2O ⇌ Formate + H+ + Anthranilate  (cytosol)
   Genes: ncl:C5F47_09090

9. 2-Aminomuconate Aminohydrolase, EC 3.5.99.5
   o-Aminomuconate + H2O → 4-Oxalocrotonate + NH3  (cytosol)
   Genes: sufl:FIL70_14010